One subsystem of Chlamydomonas_reinhardtii_SEED_model (FarukEfe/McMasterU-iGEM-2025-Modelling), a genome-scale metabolic model of Chlamydomonas reinhardtii: 7 reactions and 8 genes.
The model file names no subsystems; reactions are grouped by the subsystem or pathway that their identifiers have in BiGG, VMH, KEGG or MetaCyc, so a group may be only a fragment of its pathway.

1. 3 phospho D glycerate carboxy lyase dimerizing D ribulose 1 5 bisphosphate forming x0, EC 4.1.1.39
   H2O + CO2 + D-Ribulose 1,5-bisphosphate => 2 H+ + 2 3-Phosphoglycerate  (peroxisome_0)
   Genes: Cre02.g120100.t1.2 or Cre02.g120150.t1.2

2. ATP:D-ribulose-5-phosphate 1-phosphotransferase, EC 2.7.1.19
   ATP + D-Ribulose5-phosphate => ADP + H+ + D-Ribulose 1,5-bisphosphate  (stroma_0)
   Genes: Cre12.g554800.t1.2 or Cre08.g380250.t1.2

3. 3 phospho D glycerate carboxy lyase dimerizing D ribulose 1 5 bisphosphate forming d0, EC 4.1.1.39
   H2O + CO2 + D-Ribulose 1,5-bisphosphate => 2 H+ + 2 3-Phosphoglycerate  (stroma_0)
   Genes: Cre02.g120100.t1.2 or Cre02.g120150.t1.2

4. Sedoheptulose 1,7-bisphosphate D-glyceraldehyde-3-phosphate-lyase, EC 4.1.2.-, 4.1.2.13
   Sedoheptulose 1,7-bisphosphate <=> Glycerone-phosphate + D-Erythrose4-phosphate  (cytosol_0)
   Genes: Cre02.g093450.t1.2 or Cre02.g115650.t1.2 or Cre05.g234550.t1.2

5. Sedoheptulose 1,7-bisphosphate D-glyceraldehyde-3-phosphate-lyase, EC 4.1.2.-, 4.1.2.13
   Sedoheptulose 1,7-bisphosphate <=> Glycerone-phosphate + D-Erythrose4-phosphate  (stroma_0)
   Genes: Cre02.g093450.t1.2 or Cre02.g115650.t1.2 or Cre05.g234550.t1.2

6. Sedoheptulose 1,7-bisphosphate 1-phosphohydrolase, EC 3.1.3.11, 3.1.3.37
   H2O + Sedoheptulose 1,7-bisphosphate <=> Phosphate + Sedoheptulose7-phosphate  (cytosol_0)
   Genes: Cre03.g185550.t1.2

7. Sedoheptulose 1,7-bisphosphate 1-phosphohydrolase, EC 3.1.3.11, 3.1.3.37
   H2O + Sedoheptulose 1,7-bisphosphate <=> Phosphate + Sedoheptulose7-phosphate  (stroma_0)
   Genes: Cre03.g185550.t1.2

Subsystem: Carbon fixation in photosynthetic organisms